Cardiolipin Biosynthesis CL(18:0/18:0/16:1(9Z)/18:2(9Z,12Z)) (SMP0069464, PW070477)

Organism: Mus musculus
Category: Metabolic

Description:
Cardiolipin (CL) is an important component of the inner mitochondrial membrane where it constitutes about 20% of the total lipid composition. It is essential for the optimal function of numerous enzymes that are involved in mitochondrial energy metabolism (Wikipedia). Cardiolipin biosynthesis occurs mainly in the mitochondria, but there also exists an alternative synthesis route for CDP-diacylglycerol that takes place in the endoplasmic reticulum. This second route may supplement this pathway. All membrane-localized enzymes are coloured dark green in the image. First, dihydroxyacetone phosphate (or glycerone phosphate) from glycolysis is used by the cytosolic enzyme glycerol-3-phosphate dehydrogenase [NAD(+)] to synthesize sn-glycerol 3-phosphate. Second, the mitochondrial outer membrane enzyme glycerol-3-phosphate acyltransferase esterifies an acyl-group to the sn-1 position of sn-glycerol 3-phosphate to form 1-acyl-sn-glycerol 3-phosphate (lysophosphatidic acid or LPA). Third, the enzyme 1-acyl-sn-glycerol-3-phosphate acyltransferase converts LPA into phosphatidic acid (PA or 1,2-diacyl-sn-glycerol 3-phosphate) by esterifying an acyl-group to the sn-2 position of the glycerol backbone. PA is then transferred to the inner mitochondrial membrane to continue cardiolipin synthesis. Fourth, magnesium-dependent phosphatidate cytidylyltransferase catalyzes the conversion of PA into CDP-diacylglycerol. Fifth, CDP-diacylglycerol--glycerol-3-phosphate 3-phosphatidyltransferase synthesizes phosphatidylglycerophosphate (PGP). Sixth, phosphatidylglycerophosphatase and protein-tyrosine phosphatase dephosphorylates PGP to form phosphatidylglycerol (PG). Last, cardiolipin synthase catalyzes the synthesis of cardiolipin by transferring a phosphatidyl group from a second CDP-diacylglycerol to PG. It requires a divalent metal cation cofactor.

Reactions and transport:
1. NADH + Dihydroxyacetone phosphate + Hydrogen Ion => NAD + Glycerol 3-phosphate; enzyme: Glycerol-3-phosphate dehydrogenase [NAD(+)], cytoplasmic (Gpd1)
2. Stearoyl-CoA + Glycerol 3-phosphate => Coenzyme A + LPA(18:0/0:0); enzyme: Glycerol-3-phosphate acyltransferase 1, mitochondrial (Gpam)
3. Stearoyl-CoA + LPA(18:0/0:0) => Coenzyme A + PA(18:0/18:0); enzyme: 1-acyl-sn-glycerol-3-phosphate acyltransferase epsilon (Agpat5)
4. Transport: PA(18:0/18:0) [Mitochondrial Outer Membrane] => PA(18:0/18:0) [Mitochondrial Inner Membrane]
5. Cytidine triphosphate + PA(18:0/18:0) => Pyrophosphate + CDP-DG(18:0/18:0); enzyme: Phosphatidate cytidylyltransferase 2 (Cds2); EC 2.7.7.41
6. CDP-DG(18:0/18:0) + Glycerol 3-phosphate => Cytidine monophosphate + PGP(18:0/18:0); enzyme: CDP-diacylglycerol--glycerol-3-phosphate 3-phosphatidyltransferase, mitochondrial (Pgs1); EC 2.7.8.5
7. Water + PGP(18:0/18:0) => PG(18:0/18:0) + Phosphate; enzyme: Phosphatidylglycerophosphatase and protein-tyrosine phosphatase 1 (Ptpmt1)
8. PG(18:0/18:0) + CDP-DG(16:1(9Z)/18:2(9Z,12Z)) => Cytidine monophosphate + CL(18:0/18:0/16:1(9Z)/18:2(9Z,12Z)); enzyme: Cardiolipin synthase (CMP-forming) (Crls1)

Linked pathways:
Glycolysis via Dihydroxyacetone phosphate

Proteins:
Glycerol-3-phosphate acyltransferase 1, mitochondrial (Gpam, Q61586); Phosphatidylglycerophosphatase and protein-tyrosine phosphatase 1 (Ptpmt1, Q66GT5); CDP-diacylglycerol--glycerol-3-phosphate 3-phosphatidyltransferase, mitochondrial (Pgs1, Q8BHF7); Phosphatidate cytidylyltransferase 2 (Cds2, Q99L43); 1-acyl-sn-glycerol-3-phosphate acyltransferase epsilon (Agpat5, Q9D1E8); Cardiolipin synthase (CMP-forming) (Crls1, Q80ZM8); Glycerol-3-phosphate dehydrogenase [NAD(+)], cytoplasmic (Gpd1, P13707)

Metabolites:
CDP-DG(16:1(9Z)/18:2(9Z,12Z)); CDP-DG(18:0/18:0); CL(18:0/18:0/16:1(9Z)/18:2(9Z,12Z)); Coenzyme A; Cytidine monophosphate; Cytidine triphosphate; Dihydroxyacetone phosphate; Glycerol 3-phosphate; Hydrogen Ion; LPA(18:0/0:0); NAD; NADH; PA(18:0/18:0); PG(18:0/18:0); PGP(18:0/18:0); Phosphate; Pyrophosphate; Stearoyl-CoA; Water